Prevotella_28 (cgj-tang/MAMBO_MCMC_run): Fructose and mannose metabolism
Organism: an organism or community that the file does not name
4 reactions and 4 genes.
The model file names no subsystems; reactions are grouped by the subsystem or pathway that their identifiers have in BiGG, VMH, KEGG or MetaCyc, so a group may be only a fragment of its pathway.

1. GDP-L-fucose:NADP+ 4-oxidoreductase (3,5-epimerizing) (rxn03962_c0), EC 1.1.1.271
   NADP + GDP-L-fucose <=> NADPH + H+ + GDP-4-dehydro-D-rhamnose  (cytosol_0)
   Genes: kb|g.2777.peg.986

2. D-Fructose 1-phosphate D-glyceraldehyde-3-phosphate-lyase (rxn01870_c0), EC 4.1.2.13
   D-fructose-1-phosphate <=> Glycerone-phosphate + D-Glyceraldehyde  (cytosol_0)
   Genes: kb|g.2777.peg.1432

3. D-Mannose 6-phosphate 1,6-phosphomutase (rxn01329_c0), EC 5.4.2.8
   D-mannose-6-phosphate <=> D-Mannose1-phosphate  (cytosol_0)
   Genes: kb|g.2777.peg.1941

4. GDP:D-mannose-1-phosphate guanylyltransferase (rxn00640_c0), EC 2.7.7.22
   GDP + D-Mannose1-phosphate <=> Phosphate + H+ + GDP-mannose  (cytosol_0)
   Genes: kb|g.2777.peg.1959

Genes: kb|g.2777.peg.986, kb|g.2777.peg.1959, kb|g.2777.peg.1432, kb|g.2777.peg.1941